# Biosynthesis of various plant secondary metabolites - Pseudomonas putida ND6
KEGG pathway ppi00999
Organism: Pseudomonas putida ND6 (Prokaryotes > Bacteria > other Gammaproteobacteria > Pseudomonas)
Genes are placed on KEGG's reference pathway by orthology. The organism may not use every step.
Class: Metabolism > Biosynthesis of other secondary metabolites

Reactions:
  L-Methionine => S-Adenosyl-L-methionine. Orthophosphate + Diphosphate + S-Adenosyl-L-methionine <=> ATP + L-Methionine + H2O (R00177, EC 2.5.1.6). Catalysed by S-adenosylmethionine synthetase: YSA_04029.
  cis-beta-D-Glucosyl-2-hydroxycinnamate => cis-2-Hydroxycinnamate. cis-beta-D-Glucosyl-2-hydroxycinnamate + H2O <=> cis-2-Hydroxycinnamate + D-Glucose (R04998, EC 3.2.1.21). Catalysed by beta-glucosidase: YSA_02842.
  3-Dehydroshikimate => 3,5-Dehydroshikimate. 3-Dehydroshikimate + NADP+ <=> 3,5-Dehydroshikimate + NADPH + H+ (R12885, EC 1.1.1.25). Catalysed by shikimate dehydrogenase: YSA_05113, YSA_09349, YSA_10234.
